Alanine and Aspartate Metabolism in Homo sapiens
Subsystem of Block_7_Print_Model (tkn-tub/bioelectrodynamics), a genome-scale metabolic model of Homo sapiens. It holds 6 reactions and 5 genes.
The model file names no subsystems; reactions are grouped by the subsystem or pathway that their identifiers have in BiGG, VMH, KEGG or MetaCyc, so a group may be only a fragment of its pathway.

1. Alanine Racemase (ALAR), EC 5.1.1.1
   L-Alanine => D-Alanine  (cytoplasm)
   Genes: PLPBP

2. Asparagine Synthase (Glutamine-Hydrolysing) (ASNS1), EC 6.3.5.4
   L-Aspartate + Adenosine Triphosphate + L-Glutamine + Water => Adenosine Monophosphate + L-Asparagine + L-Glutamate + Proton + Diphosphate  (cytoplasm)
   Genes: ASNS

3. Aspartate N-Acetyltransferase, Mitochondrial (ASPNATm), EC 2.3.1.17
   Acetyl Coenzyme A + L-Aspartate => N-Acetyl-L-Aspartate + Coenzyme A + Proton  (mitochondrion)

4. Aspartate Transaminase (ASPTAm), EC 2.6.1.1
   2-Oxoglutarate + L-Aspartate => L-Glutamate + Oxaloacetate  (mitochondrion)
   Genes: GOT2

5. 2-Oxoglutaramate Amidohydrolase (r0085), EC 3.5.1.3
   2-Oxoglutaramate + Water => 2-Oxoglutarate + Ammonium  (cytoplasm)
   Genes: NIT2

6. Aspartate Transaminase (ASPTA), EC 2.6.1.1
   2-Oxoglutarate + L-Aspartate => L-Glutamate + Oxaloacetate  (cytoplasm)
   Genes: GOT1